One subsystem of Eubacterium hallii DSM 3353 (cgj-tang/MAMBO_MCMC_run), a genome-scale metabolic model of Anaerobutyricum hallii DSM 3353: 12 reactions and 11 genes.
The model file names no subsystems; reactions are grouped by the subsystem or pathway that their identifiers have in BiGG, VMH, KEGG or MetaCyc, so a group may be only a fragment of its pathway.

1. Meso-diaminopimelate D-dehydrogenase, EC 1.4.1.16
   meso-2,6-Diaminoheptanedioate + H2O + NADP+ <=> H+ + L-2-Amino-6-oxopimelate + NADPH + Ammonium  (cytosol)
   Genes: 411469.3.peg.2497

2. dihydrofolate reductase, EC 1.5.1.3
   7,8-Dihydrofolate + NADP+ <=> Folate + NADPH  (cytosol)
   Genes: 0000000.0.peg.1103

3. TetrahydrofolateL-glutamate gamma-ligase (ADP-forming), EC 6.3.2.17
   ATP + L-glutamate(1-) + 5,6,7,8-Tetrahydrofolate => ADP + H+ + phosphate + Tetrahydrofolyl-[Glu](2)  (cytosol)
   Genes: 0000000.0.peg.1330 or 0000000.0.peg.915

4. 5-formethyltetrahydrofolate cyclo-ligase, EC 6.3.3.2
   5-formyltetrahydrofolate(2-) + ATP => ADP + 5,10-Methenyltetrahydrofolate + phosphate  (cytosol)
   Genes: 0000000.0.peg.1141

5. methenyltetrahydrofolate cyclohydrolase, EC 3.5.4.9
   H2O + 5,10-Methenyltetrahydrofolate <=> 10-Formyltetrahydrofolate + H+  (cytosol)
   Genes: 0000000.0.peg.2396 or 0000000.0.peg.822

6. folylpolyglutamate synthetase (10fthf), EC 6.3.2.17
   10-Formyltetrahydrofolate + ATP + 4 L-glutamate(1-) => 10-formyltetrahydrofolate-[Glu](5) + ADP + 3 H2O + H+ + phosphate  (cytosol)
   Genes: 0000000.0.peg.1330 or 0000000.0.peg.915

7. methylenetetrahydrofolate dehydrogenase (NADP), EC 1.5.1.5
   5,10-Methylenetetrahydrofolate + NADP+ <=> 5,10-Methenyltetrahydrofolate + NADPH  (cytosol)
   Genes: 0000000.0.peg.2396

8. Formate-tetrahydrofolate ligase, EC 6.3.2.17
   ATP + Formate + 5,6,7,8-Tetrahydrofolate => 10-Formyltetrahydrofolate + ADP + phosphate  (cytosol)
   Genes: 0000000.0.peg.822

9. 2-amino-4-hydroxy-6-hydroxymethyldihydropteridine diphosphokinase, EC 2.7.6.3
   2-Amino-4-hydroxy-6-hydroxymethyl-7,8-dihydropteridine + ATP => 2-Amino-4-hydroxy-6-hydroxymethyl-7,8-dihydropteridine diphosphate + AMP + H+  (cytosol)
   Genes: 0000000.0.peg.1332

10. dihydropteroate synthase, EC 2.5.1.15
   2-Amino-4-hydroxy-6-hydroxymethyl-7,8-dihydropteridine diphosphate + 4-Aminobenzoate => Dihydropteroate + Diphosphate  (cytosol)
   Genes: 0000000.0.peg.1331

11. methylenetetrahydrofolate reductase NADPH2, EC 1.5.1.20
   5-Methyltetrahydrofolate + NADP+ <=> 2 H+ + 5,10-Methylenetetrahydrofolate + NADPH  (cytosol)
   Genes: 0000000.0.peg.1253 or 0000000.0.peg.2502

12. 5-methyltetrahydrofolate:NAD+ oxidoreductase One carbon pool by folate / Methane metabolism EC:1.5.1.20
   5-Methyltetrahydrofolate + NAD+ <=> 2 H+ + 5,10-Methylenetetrahydrofolate + NADH  (cytosol)
   Genes: 0000000.0.peg.1253 or 0000000.0.peg.2502

Genes: 411469.3.peg.2497, 0000000.0.peg.1103, 0000000.0.peg.1331, 0000000.0.peg.1330, 0000000.0.peg.915, 0000000.0.peg.1141, 0000000.0.peg.822, 0000000.0.peg.1332, 0000000.0.peg.1253, 0000000.0.peg.2502, 0000000.0.peg.2396

Subsystem: Folate Metabolism